Methane metabolism - Actinomyces sp. HMT 175
KEGG pathway achn00680
Organism: Actinomyces sp. HMT 175 (Prokaryotes > Bacteria > Actinomycetota > Actinomyces)
The steps and any description are KEGG's general ones. This genome's genes are matched to them by orthology.
Only part of this genome's gene assignments is listed here.
Class: Metabolism > Energy metabolism

Methane is metabolized principally by methanotrophs and methanogens in the global carbon cycle. Methanotrophs consume methane as the only source of carbon, while methanogens produce methane as a metabolic byproduct. Methylotrophs, which are microorganisms that can obtain energy for growth by oxidizing one-carbon compounds, such as methanol and methane, are situated between methanotrophs and methanogens. Methanogens can obtain energy for growth by converting a limited number of substrates to methane under anaerobic conditions. Three types of methanogenic pathways are known: CO2 to methane, methanol to methane, and acetate to methane. Methanogens use 2-mercaptoethanesulfonate (CoM; coenzyme M) as the terminal methyl carrier in methanogenesis and have four enzymes for CoM biosynthesis. Coenzyme B-Coenzyme M heterodisulfide reductase (Hdr), requiring for the final reaction steps of methanogenic pathway, is divided into two types: cytoplasmic HdrABC in most methanogens and membrane-bound HdrED in Methanosarcina species. In methanotrophs and methyltrophs methane is oxidized to form formaldehyde, which is at the diverging point for further oxidation to CO2 for energy source and assimilation for biosynthesis. There are three pathways that convert formaldehyde to C2 or C3 compounds: serine pathway, ribulose monophosphate pathway, and xylulose monophosphate pathway. The first two pathways are found in prokaryotes and the third is found in yeast. As a special case of methylotrophs, various amines can be used as carbon sources in trimethylamine metabolism.

## Serine biosynthesis, glycerate-3P => serine (module M00020, partly present)
Step 1: 3-Phospho-D-glycerate => 3-Phosphonooxypyruvate. Reaction R01513.
Step 2: 3-Phosphonooxypyruvate => O-Phospho-L-serine. O-Phospho-L-serine + 2-Oxoglutarate <=> 3-Phosphonooxypyruvate + L-Glutamate (R04173, EC 2.6.1.52). Catalysed by phosphoserine aminotransferase: serC (JJJ14_12400).
Step 3: O-Phospho-L-serine => L-Serine. O-Phospho-L-serine + H2O <=> L-Serine + Orthophosphate (R00582, EC 3.1.3.3). Catalysed by phosphoserine phosphatase: serB (JJJ14_05515).

## Further reactions
* Glycine => L-Serine. 5,10-Methylenetetrahydrofolate + Glycine + H2O <=> Tetrahydrofolate + L-Serine (R00945, EC 2.1.2.1). Catalysed by glycine hydroxymethyltransferase: JJJ14_03655.
* 2-Phospho-D-glycerate <=> Phosphoenolpyruvate. 2-Phospho-D-glycerate <=> Phosphoenolpyruvate + H2O (R00658, EC 4.2.1.11). Catalysed by enolase 1/2/3: eno (JJJ14_10925).
* Acetyl phosphate <=> Acetyl-CoA. Acetyl-CoA + Orthophosphate <=> CoA + Acetyl phosphate (R00230, EC 2.3.1.8). Catalysed by phosphate acetyltransferase: pta (JJJ14_03270).
* Glycerone phosphate <=> D-Fructose 1,6-bisphosphate. D-Fructose 1,6-bisphosphate <=> Glycerone phosphate + D-Glyceraldehyde 3-phosphate (R01068, EC 4.1.2.13). Catalysed by fructose-bisphosphate aldolase, class II: fbaA (JJJ14_01695).
* L-Serine => 5,10-Methylenetetrahydromethanopterin. L-Serine + 5,6,7,8-Tetrahydromethanopterin <=> 5,10-Methylenetetrahydromethanopterin + Glycine + H2O (R09099, EC 2.1.2.1). Catalysed by glycine hydroxymethyltransferase: JJJ14_03655.
